Lactobacillus paracasei strain DPC4206 (Tjmoutinho/Lactobacillus): Folate biosynthesis
Organism: Lacticaseibacillus paracasei
4 reactions and 2 genes.
The model file names no subsystems; reactions are grouped by the subsystem or pathway that their identifiers have in BiGG, VMH, KEGG or MetaCyc, so a group may be only a fragment of its pathway.

1. 5,6,7,8-tetrahydrobiopterin:NAD+ oxidoreductase, EC 1.5.1.34, 1.6.99.7
   NADH + H+ + Dihydrobiopterin <-> NAD + Tetrahydrobiopterin  (cytosol)
   Genes: 1597__SBML_DOTqSBML_DOT__peg_._1787

2. 5,6,7,8-tetrahydrobiopterin:NADP+ oxidoreductase, EC 1.5.1.34
   NADPH + H+ + Dihydrobiopterin <-> NADP + Tetrahydrobiopterin  (cytosol)
   Genes: 1597__SBML_DOTqSBML_DOT__peg_._1787

3. 7,8-dihydropteroate:L-glutamate ligase (ADP-forming), EC 6.3.2.12, 6.3.2.17
   ATP + L-Glutamate + Dihydropteroate -> ADP + Phosphate + H+ + Dihydrofolate  (cytosol)
   Genes: 1597__SBML_DOTqSBML_DOT__peg_._1606 and 1597__SBML_DOTqSBML_DOT__peg_._1606

4. Tetrahydrofolate:L-glutamate gamma-ligase (ADP-forming), EC 6.3.2.17
   ATP + L-Glutamate + Tetrahydrofolate -> ADP + Phosphate + H+ + THF-L-glutamate  (cytosol)
   Genes: 1597__SBML_DOTqSBML_DOT__peg_._1606 and 1597__SBML_DOTqSBML_DOT__peg_._1606

Genes: 1597__SBML_DOTqSBML_DOT__peg_._1787, 1597__SBML_DOTqSBML_DOT__peg_._1606